A KEGG organism pathway
Organism: Salmonella enterica subsp. enterica serovar Typhimurium T000240 (Prokaryotes > Bacteria > Enterobacteria > Salmonella)
Genes are placed on KEGG's reference pathway by orthology. The organism may not use every step.

[Reaction sequence 1]
(1) Acetyl-CoA + Oxaloacetate <=> Citrate. Citrate + CoA <=> Acetyl-CoA + H2O + Oxaloacetate (R00351, EC 2.3.3.1, 2.3.3.5). Catalysed by citrate synthase: gltA (STMDT12_C07880); 2-methylcitrate synthase: STMDT12_C04310.
(2) Citrate <=> Isocitrate. Citrate <=> cis-Aconitate + H2O (R01325, EC 4.2.1.3). Catalysed by aconitate hydratase: STMDT12_C17340; aconitate hydratase 2 / 2-methylisocitrate dehydratase: STMDT12_C01590. Then: Isocitrate <=> cis-Aconitate + H2O (R01900, EC 4.2.1.3). Catalysed by aconitate hydratase: STMDT12_C17340; aconitate hydratase 2 / 2-methylisocitrate dehydratase: STMDT12_C01590. Alternatively: Citrate <=> Isocitrate (R01324, EC 4.2.1.3). Catalysed by aconitate hydratase: STMDT12_C17340; aconitate hydratase 2 / 2-methylisocitrate dehydratase: STMDT12_C01590.
(3) Isocitrate => 2-Oxoglutarate. Isocitrate + NADP+ <=> Oxalosuccinate + NADPH + H+ (R01899, EC 1.1.1.42). Catalysed by isocitrate dehydrogenase: STMDT12_C12570. Then: Oxalosuccinate <=> 2-Oxoglutarate + CO2 (R00268, EC 1.1.1.42). Catalysed by isocitrate dehydrogenase: STMDT12_C12570. Alternatively: Isocitrate + NADP+ <=> 2-Oxoglutarate + CO2 + NADPH + H+ (R00267, EC 1.1.1.42). Catalysed by isocitrate dehydrogenase: STMDT12_C12570.
(4) 2-Oxoglutarate + Enzyme N6-(lipoyl)lysine => [Dihydrolipoyllysine-residue succinyltransferase] S-succinyldihydrolipoyllysine. 2-Oxoglutarate + Thiamin diphosphate <=> 3-Carboxy-1-hydroxypropyl-ThPP + CO2 (R00621, EC 1.2.4.2). Catalysed by 2-oxoglutarate dehydrogenase E1 component: sucA (STMDT12_C07930). Then: 3-Carboxy-1-hydroxypropyl-ThPP + Enzyme N6-(lipoyl)lysine <=> [Dihydrolipoyllysine-residue succinyltransferase] S-succinyldihydrolipoyllysine + Thiamin diphosphate (R03316, EC 1.2.4.2). Catalysed by 2-oxoglutarate dehydrogenase E1 component: sucA. Alternatively: 2-Oxoglutarate + Enzyme N6-(lipoyl)lysine <=> [Dihydrolipoyllysine-residue succinyltransferase] S-succinyldihydrolipoyllysine + CO2 (R01700, EC 1.2.4.2). Catalysed by 2-oxoglutarate dehydrogenase E1 component: sucA.
(5) [Dihydrolipoyllysine-residue succinyltransferase] S-succinyldihydrolipoyllysine <=> Succinyl-CoA + Enzyme N6-(dihydrolipoyl)lysine. Succinyl-CoA + Enzyme N6-(dihydrolipoyl)lysine <=> CoA + [Dihydrolipoyllysine-residue succinyltransferase] S-succinyldihydrolipoyllysine (R02570, EC 2.3.1.61). Catalysed by 2-oxoglutarate dehydrogenase E2 component (dihydrolipoamide succinyltransferase): STMDT12_C07940.
(6) Enzyme N6-(dihydrolipoyl)lysine <=> Enzyme N6-(lipoyl)lysine. Enzyme N6-(dihydrolipoyl)lysine + NAD+ <=> Enzyme N6-(lipoyl)lysine + NADH + H+ (R07618, EC 1.8.1.4). Catalysed by dihydrolipoyl dehydrogenase: STMDT12_C01550.
(7) Succinyl-CoA <=> Succinate. ATP + Succinate + CoA <=> ADP + Orthophosphate + Succinyl-CoA (R00405, EC 6.2.1.5). Catalysed by succinyl-CoA synthetase alpha subunit: STMDT12_C07960; succinyl-CoA synthetase beta subunit: sucC (STMDT12_C07950).
(8) Succinate <=> Fumarate. Quinone + Succinate <=> Hydroquinone + Fumarate (R02164, EC 1.3.5.1). Catalysed by succinate dehydrogenase flavoprotein subunit: sdhA (STMDT12_C07910); succinate dehydrogenase iron-sulfur subunit: sdhB (STMDT12_C07920); succinate dehydrogenase cytochrome b subunit: sdhC (STMDT12_C07890); succinate dehydrogenase membrane anchor subunit: sdhD (STMDT12_C07900); succinate dehydrogenase flavoprotein subunit: STMDT12_C44750; succinate dehydrogenase iron-sulfur subunit: STMDT12_C44740; succinate dehydrogenase subunit C: STMDT12_C44730; succinate dehydrogenase subunit D: STMDT12_C44720.
(9) Fumarate <=> (S)-Malate. (S)-Malate <=> Fumarate + H2O (R01082, EC 4.2.1.2). Catalysed by fumarate hydratase D: STMDT12_C14040; fumarate hydratase, class I: STMDT12_C14810, STMDT12_C44330; fumarate hydratase subunit alpha: STMDT12_C08150; fumarate hydratase subunit beta: STMDT12_C08140; fumarate hydratase, class II: fumC (STMDT12_C14820).
(10) (S)-Malate <=> Oxaloacetate. (S)-Malate + NAD+ <=> Oxaloacetate + NADH + H+ (R00342, EC 1.1.1.37). Catalysed by malate dehydrogenase: STMDT12_C34170.

[Reaction sequence 2]
(1) Pyruvate + Thiamin diphosphate => 2-(alpha-Hydroxyethyl)thiamine diphosphate. Pyruvate + Thiamin diphosphate <=> 2-(alpha-Hydroxyethyl)thiamine diphosphate + CO2 (R00014, EC 1.2.4.1). Catalysed by pyruvate dehydrogenase E1 component: aceE (STMDT12_C01530).
(2) 2-(alpha-Hydroxyethyl)thiamine diphosphate + Enzyme N6-(lipoyl)lysine <=> [Dihydrolipoyllysine-residue acetyltransferase] S-acetyldihydrolipoyllysine + Thiamin diphosphate (R03270, EC 1.2.4.1). Catalysed by pyruvate dehydrogenase E1 component: aceE.
(3) [Dihydrolipoyllysine-residue acetyltransferase] S-acetyldihydrolipoyllysine <=> Acetyl-CoA + Enzyme N6-(dihydrolipoyl)lysine. Acetyl-CoA + Enzyme N6-(dihydrolipoyl)lysine <=> CoA + [Dihydrolipoyllysine-residue acetyltransferase] S-acetyldihydrolipoyllysine (R02569, EC 2.3.1.12). Catalysed by pyruvate dehydrogenase E2 component (dihydrolipoyllysine-residue acetyltransferase): aceF (STMDT12_C01540).
  Alternative to steps 1-3: Pyruvate => Acetyl-CoA. Pyruvate + CoA + NAD+ <=> Acetyl-CoA + CO2 + NADH + H+ (R00209, EC 1.2.1.104). Catalysed by pyruvate dehydrogenase E1 component: aceE; dihydrolipoyl dehydrogenase: STMDT12_C01550; pyruvate dehydrogenase E2 component (dihydrolipoyllysine-residue acetyltransferase): aceF. Alternatively: 2 Reduced ferredoxin + Acetyl-CoA + CO2 + 2 H+ <=> 2 Oxidized ferredoxin + Pyruvate + CoA (R01196, EC 1.2.7.1). Catalysed by pyruvate-ferredoxin/flavodoxin oxidoreductase: STMDT12_C16700. Alternatively: Pyruvate + CoA + Oxidized flavodoxin <=> Acetyl-CoA + CO2 + Reduced flavodoxin (R10866, EC 1.2.8.1). Catalysed by pyruvate-ferredoxin/flavodoxin oxidoreductase: STMDT12_C16700.
(4) Enzyme N6-(dihydrolipoyl)lysine <=> Enzyme N6-(lipoyl)lysine. Reaction R07618 (STMDT12_C01550), as in step 6 of reaction sequence 1.

[Further reactions]
  Oxaloacetate => Phosphoenolpyruvate. ATP + Oxaloacetate <=> ADP + Phosphoenolpyruvate + CO2 (R00341, EC 4.1.1.49). Catalysed by phosphoenolpyruvate carboxykinase (ATP): STMDT12_C35550.

The pathway described above: Citrate cycle (TCA cycle) - Salmonella enterica subsp. enterica serovar Typhimurium T000240
KEGG pathway sem00020
Class: Metabolism > Carbohydrate metabolism

[Modules complete in this genome]
  Citrate cycle, first carbon oxidation, oxaloacetate => 2-oxoglutarate (M00010)
  Citrate cycle, second carbon oxidation, 2-oxoglutarate => oxaloacetate (M00011)
  Gluconeogenesis, oxaloacetate => fructose-6P (M00003)
  Citrate cycle (TCA cycle, Krebs cycle) (M00009)
  Pyruvate oxidation, pyruvate => acetyl-CoA (M00307)
  Methylcitrate cycle (M00982)
